One subsystem of AGORA2 Mycobacterium abscessus M154, a genome-scale metabolic model of Mycobacterium abscessus M154, version 2.01: 7 reactions and 6 genes.
Reactions are grouped by the subsystem they have in other AGORA2 strains.

1. Cytidine Deaminase, EC 3.5.4.5
   Cytidine + Water + proton => Ammonium + Uridine  (cytoplasm)
   Genes: UUO_RS0106600

2. Deoxycytidine Deaminase, EC 3.5.4.5
   Deoxycytidine + Water + proton => Deoxyuridine + Ammonium  (cytoplasm)
   Genes: UUO_RS0106600

3. Dihydropyrimidinase (5, 6-Dihydrouracil), EC 3.5.2.2
   5,6-dihydrouracil + Water => N-carbamoyl-beta-alaninate + proton  (cytoplasm)
   Genes: UUO_RS0101335

4. Dihydropyrimidinase (Dihydrothymine), EC 3.5.2.2
   5,6-dihydrothymine + Water => 3-Ureidoisobutyrate + proton  (cytoplasm)
   Genes: UUO_RS0101335

5. DUTP Diphosphatase, EC 3.6.1.-, 3.6.1.23, 3.6.1.9
   dUTP + Water => dUMP + proton + Diphosphate  (cytoplasm)
   Genes: UUO_RS0102400

6. Thymidine Phosphorylase, EC 2.4.2.2, 2.4.2.4
   hydrogenphosphate + Thymidine <=> 2-Deoxy-D-ribose 1-phosphate + Thymine  (cytoplasm)
   Genes: UUO_RS0106605

7. P1,P4-Bis(5-nucleosyl)-tetraphosphate nucleotidohydrolase, EC 3.6.1.17
   Water + P1,P4-Bis(5-uridyl) tetraphosphate; UppppU <=> 2 proton + UMP + UTP  (cytoplasm)
   Genes: UUO_RS0100520 or UUO_RS0109610

Genes: UUO_RS0106600, UUO_RS0101335, UUO_RS0102400, UUO_RS0106605, UUO_RS0100520, UUO_RS0109610

Subsystem: Pyrimidine catabolism